EMBL GEMs Gordonibacter pamelaeae 7 10 1 b 7 10 1 bT: Cysteine Metabolism
Organism: Gordonibacter pamelaeae 7 10 1 b 7 10 1 bT
8 reactions and 6 genes.
The model file names no subsystems; reactions are grouped by the subsystem or pathway that their identifiers have in BiGG, VMH, KEGG or MetaCyc, so a group may be only a fragment of its pathway.

1. Alanyl aminopeptidase (cys-gly) (AMPTASECG), EC 3.4.13.18
   Cys-Gly + H2O -> L-Cysteine + Glycine  (cytosol)

2. Cysteine synthase  Thiosulfate (AHSERL4), EC 2.5.1.47, 2.5.1.49, 4.2.99.8
   O-Acetyl-L-serine + Reduced thioredoxin + Thiosulfate <-> Acetate + L-Cysteine + H+ + Sulfite + Oxidized thioredoxin  (cytosol)

3. Cysteine transaminase (CYSTA), EC 2.6.1.3
   2-Oxoglutarate + L-Cysteine <-> L-Glutamate + Mercaptopyruvate  (cytosol)
   Genes: C1877_RS06145

4. Sulfate adenyltransferase (SADT2), EC 2.7.7.4
   ATP + GTP + H2O + Sulfate -> Adenosine 5'-phosphosulfate + GDP + Phosphate + Diphosphate  (cytosol)
   Genes: tuf

5. Adenylyl-sulfate kinase (ADSK), EC 2.7.1.25
   Adenosine 5'-phosphosulfate + ATP -> ADP + H+ + 3'-Phosphoadenylyl sulfate  (cytosol)
   Genes: WP_015539560.1

6. Phosphoadenylyl-sulfate reductase (thioredoxin) (PAPSR), EC 1.8.4.8
   3'-Phosphoadenylyl sulfate + Reduced thioredoxin -> 2 H+ + Adenosine 3',5'-bisphosphate + Sulfite + Oxidized thioredoxin  (cytosol)
   Genes: trxA

7. 3',5'-bisphosphate nucleotidase (BPNT), EC 3.1.3.7
   H2O + Adenosine 3',5'-bisphosphate -> AMP + Phosphate  (cytosol)

8. Serine O-acetyltransferase (SERAT), EC 2.3.1.30
   Acetyl-CoA + L-Serine <-> O-Acetyl-L-serine + CoA  (cytosol)
   Genes: C1877_RS09670 or WP_041239322.1